A KEGG organism pathway
Organism: Empedobacter stercoris (Prokaryotes > Bacteria > Bacteroidota > Empedobacter)
Genes are placed on KEGG's reference pathway by orthology. The organism may not use every step.

[Reaction sequence 1]
(1) Acetyl-[acyl-carrier protein] + Malonyl-[acyl-carrier protein] => Acetoacetyl-[acp]. Acetyl-[acyl-carrier protein] + Malonyl-[acyl-carrier protein] <=> Acetoacetyl-[acp] + CO2 + Acyl-carrier protein (R04355, EC 2.3.1.179, 2.3.1.41). Catalysed by 3-oxoacyl-[acyl-carrier-protein] synthase I: HNV03_02930, HNV03_02990; 3-oxoacyl-[acyl-carrier-protein] synthase II: HNV03_03005, fabF (HNV03_12150).
(2) Acetoacetyl-[acp] => (3R)-3-Hydroxybutanoyl-[acyl-carrier protein]. (3R)-3-Hydroxybutanoyl-[acyl-carrier protein] + NADP+ <=> Acetoacetyl-[acp] + NADPH + H+ (R04533, EC 1.1.1.100). Catalysed by 3-oxoacyl-[acyl-carrier protein] reductase: fabG (HNV03_02925), fabG (HNV03_04105).
(3) (3R)-3-Hydroxybutanoyl-[acyl-carrier protein] => But-2-enoyl-[acyl-carrier protein]. (3R)-3-Hydroxybutanoyl-[acyl-carrier protein] <=> But-2-enoyl-[acyl-carrier protein] + H2O (R04428, EC 4.2.1.59). Catalysed by 3-hydroxyacyl-[acyl-carrier-protein] dehydratase: HNV03_03030; UDP-3-O-[3-hydroxymyristoyl] N-acetylglucosamine deacetylase / 3-hydroxyacyl-[acyl-carrier-protein] dehydratase: HNV03_06310.
(4) But-2-enoyl-[acyl-carrier protein] => Butyryl-[acp]. Butyryl-[acp] + NAD+ <=> But-2-enoyl-[acyl-carrier protein] + NADH + H+ (R04429, EC 1.3.1.9). Catalysed by enoyl-[acyl-carrier protein] reductase / trans-2-enoyl-CoA reductase (NAD+): HNV03_01480; enoyl-[acyl-carrier protein] reductase II: HNV03_07085.
(5) Butyryl-[acp] + Malonyl-[acyl-carrier protein] => 3-Oxohexanoyl-[acp]. Butyryl-[acp] + Malonyl-[acyl-carrier protein] <=> 3-Oxohexanoyl-[acp] + CO2 + Acyl-carrier protein (R04952, EC 2.3.1.179, 2.3.1.41). Catalysed by 3-oxoacyl-[acyl-carrier-protein] synthase I: HNV03_02930, HNV03_02990; 3-oxoacyl-[acyl-carrier-protein] synthase II: HNV03_03005, fabF.
(6) 3-Oxohexanoyl-[acp] => (3R)-3-Hydroxyhexanoyl-[acyl-carrier protein]. (3R)-3-Hydroxyhexanoyl-[acyl-carrier protein] + NADP+ <=> 3-Oxohexanoyl-[acp] + NADPH + H+ (R04953, EC 1.1.1.100). Catalysed by 3-oxoacyl-[acyl-carrier protein] reductase: fabG.
(7) (3R)-3-Hydroxyhexanoyl-[acyl-carrier protein] => trans-Hex-2-enoyl-[acp]. (3R)-3-Hydroxyhexanoyl-[acyl-carrier protein] <=> trans-Hex-2-enoyl-[acp] + H2O (R04954, EC 4.2.1.59). Catalysed by 3-hydroxyacyl-[acyl-carrier-protein] dehydratase: HNV03_03030; UDP-3-O-[3-hydroxymyristoyl] N-acetylglucosamine deacetylase / 3-hydroxyacyl-[acyl-carrier-protein] dehydratase: HNV03_06310.
(8) trans-Hex-2-enoyl-[acp] => Hexanoyl-[acp]. Hexanoyl-[acp] + NAD+ <=> trans-Hex-2-enoyl-[acp] + NADH + H+ (R04955, EC 1.3.1.9). Catalysed by enoyl-[acyl-carrier protein] reductase / trans-2-enoyl-CoA reductase (NAD+): HNV03_01480; enoyl-[acyl-carrier protein] reductase II: HNV03_07085.
(9) Hexanoyl-[acp] + Malonyl-[acyl-carrier protein] => 3-Oxooctanoyl-[acp]. Hexanoyl-[acp] + Malonyl-[acyl-carrier protein] <=> 3-Oxooctanoyl-[acp] + CO2 + Acyl-carrier protein (R04957, EC 2.3.1.179, 2.3.1.41). Catalysed by 3-oxoacyl-[acyl-carrier-protein] synthase I: HNV03_02930, HNV03_02990; 3-oxoacyl-[acyl-carrier-protein] synthase II: HNV03_03005, fabF.
(10) 3-Oxooctanoyl-[acp] => (3R)-3-Hydroxyoctanoyl-[acyl-carrier protein]. (3R)-3-Hydroxyoctanoyl-[acyl-carrier protein] + NADP+ <=> 3-Oxooctanoyl-[acp] + NADPH + H+ (R04536, EC 1.1.1.100). Catalysed by 3-oxoacyl-[acyl-carrier protein] reductase: fabG.
(11) (3R)-3-Hydroxyoctanoyl-[acyl-carrier protein] => trans-Oct-2-enoyl-[acp]. (3R)-3-Hydroxyoctanoyl-[acyl-carrier protein] <=> trans-Oct-2-enoyl-[acp] + H2O (R04537, EC 4.2.1.59). Catalysed by 3-hydroxyacyl-[acyl-carrier-protein] dehydratase: HNV03_03030; UDP-3-O-[3-hydroxymyristoyl] N-acetylglucosamine deacetylase / 3-hydroxyacyl-[acyl-carrier-protein] dehydratase: HNV03_06310.
(12) trans-Oct-2-enoyl-[acp] => Octanoyl-[acp]. Octanoyl-[acp] + NAD+ <=> trans-Oct-2-enoyl-[acp] + NADH + H+ (R04958, EC 1.3.1.9). Catalysed by enoyl-[acyl-carrier protein] reductase / trans-2-enoyl-CoA reductase (NAD+): HNV03_01480; enoyl-[acyl-carrier protein] reductase II: HNV03_07085.
(13) Octanoyl-[acp] + Malonyl-[acyl-carrier protein] => 3-Oxodecanoyl-[acp]. Octanoyl-[acp] + Malonyl-[acyl-carrier protein] <=> 3-Oxodecanoyl-[acp] + CO2 + Acyl-carrier protein (R04960, EC 2.3.1.179, 2.3.1.41). Catalysed by 3-oxoacyl-[acyl-carrier-protein] synthase I: HNV03_02930, HNV03_02990; 3-oxoacyl-[acyl-carrier-protein] synthase II: HNV03_03005, fabF.
(14) 3-Oxodecanoyl-[acp] => (3R)-3-Hydroxydecanoyl-[acyl-carrier protein]. (3R)-3-Hydroxydecanoyl-[acyl-carrier protein] + NADP+ <=> 3-Oxodecanoyl-[acp] + NADPH (R04534, EC 1.1.1.100). Catalysed by 3-oxoacyl-[acyl-carrier protein] reductase: fabG.
(15) (3R)-3-Hydroxydecanoyl-[acyl-carrier protein] => trans-Dec-2-enoyl-[acp]. (3R)-3-Hydroxydecanoyl-[acyl-carrier protein] <=> trans-Dec-2-enoyl-[acp] + H2O (R04535, EC 4.2.1.59). Catalysed by 3-hydroxyacyl-[acyl-carrier-protein] dehydratase: HNV03_03030; UDP-3-O-[3-hydroxymyristoyl] N-acetylglucosamine deacetylase / 3-hydroxyacyl-[acyl-carrier-protein] dehydratase: HNV03_06310.
(16) trans-Dec-2-enoyl-[acp] => Decanoyl-[acp]. Decanoyl-[acp] + NAD+ <=> trans-Dec-2-enoyl-[acp] + NADH + H+ (R04961, EC 1.3.1.9). Catalysed by enoyl-[acyl-carrier protein] reductase / trans-2-enoyl-CoA reductase (NAD+): HNV03_01480; enoyl-[acyl-carrier protein] reductase II: HNV03_07085.
(17) Decanoyl-[acp] + Malonyl-[acyl-carrier protein] => 3-Oxododecanoyl-[acp]. Decanoyl-[acp] + Malonyl-[acyl-carrier protein] <=> 3-Oxododecanoyl-[acp] + CO2 + Acyl-carrier protein (R04963, EC 2.3.1.179, 2.3.1.41). Catalysed by 3-oxoacyl-[acyl-carrier-protein] synthase I: HNV03_02930, HNV03_02990; 3-oxoacyl-[acyl-carrier-protein] synthase II: HNV03_03005, fabF.
(18) 3-Oxododecanoyl-[acp] => (3R)-3-Hydroxydodecanoyl-[acyl-carrier protein]. (3R)-3-Hydroxydodecanoyl-[acyl-carrier protein] + NADP+ <=> 3-Oxododecanoyl-[acp] + NADPH + H+ (R04964, EC 1.1.1.100). Catalysed by 3-oxoacyl-[acyl-carrier protein] reductase: fabG.
(19) (3R)-3-Hydroxydodecanoyl-[acyl-carrier protein] => trans-Dodec-2-enoyl-[acp]. (3R)-3-Hydroxydodecanoyl-[acyl-carrier protein] <=> trans-Dodec-2-enoyl-[acp] + H2O (R04965, EC 4.2.1.59). Catalysed by 3-hydroxyacyl-[acyl-carrier-protein] dehydratase: HNV03_03030; UDP-3-O-[3-hydroxymyristoyl] N-acetylglucosamine deacetylase / 3-hydroxyacyl-[acyl-carrier-protein] dehydratase: HNV03_06310.
(20) trans-Dodec-2-enoyl-[acp] => Dodecanoyl-[acyl-carrier protein]. Dodecanoyl-[acyl-carrier protein] + NAD+ <=> trans-Dodec-2-enoyl-[acp] + NADH + H+ (R04724, EC 1.3.1.9). Catalysed by enoyl-[acyl-carrier protein] reductase / trans-2-enoyl-CoA reductase (NAD+): HNV03_01480; enoyl-[acyl-carrier protein] reductase II: HNV03_07085.
(21) Dodecanoyl-[acyl-carrier protein] + Malonyl-[acyl-carrier protein] => 3-Oxotetradecanoyl-[acp]. Dodecanoyl-[acyl-carrier protein] + Malonyl-[acyl-carrier protein] <=> 3-Oxotetradecanoyl-[acp] + CO2 + Acyl-carrier protein (R04726, EC 2.3.1.179, 2.3.1.41). Catalysed by 3-oxoacyl-[acyl-carrier-protein] synthase I: HNV03_02930, HNV03_02990; 3-oxoacyl-[acyl-carrier-protein] synthase II: HNV03_03005, fabF.
(22) 3-Oxotetradecanoyl-[acp] => (3R)-3-Hydroxytetradecanoyl-[acyl-carrier protein]. (3R)-3-Hydroxytetradecanoyl-[acyl-carrier protein] + NADP+ <=> 3-Oxotetradecanoyl-[acp] + NADPH + H+ (R04566, EC 1.1.1.100). Catalysed by 3-oxoacyl-[acyl-carrier protein] reductase: fabG.
(23) (3R)-3-Hydroxytetradecanoyl-[acyl-carrier protein] => trans-Tetradec-2-enoyl-[acp]. (3R)-3-Hydroxytetradecanoyl-[acyl-carrier protein] <=> trans-Tetradec-2-enoyl-[acp] + H2O (R04568, EC 4.2.1.59). Catalysed by 3-hydroxyacyl-[acyl-carrier-protein] dehydratase: HNV03_03030; UDP-3-O-[3-hydroxymyristoyl] N-acetylglucosamine deacetylase / 3-hydroxyacyl-[acyl-carrier-protein] dehydratase: HNV03_06310.
(24) trans-Tetradec-2-enoyl-[acp] => Tetradecanoyl-[acp]. Tetradecanoyl-[acp] + NAD+ <=> trans-Tetradec-2-enoyl-[acp] + NADH + H+ (R04966, EC 1.3.1.9). Catalysed by enoyl-[acyl-carrier protein] reductase / trans-2-enoyl-CoA reductase (NAD+): HNV03_01480; enoyl-[acyl-carrier protein] reductase II: HNV03_07085.
(25) Tetradecanoyl-[acp] + Malonyl-[acyl-carrier protein] => 3-Oxohexadecanoyl-[acp]. Tetradecanoyl-[acp] + Malonyl-[acyl-carrier protein] <=> 3-Oxohexadecanoyl-[acp] + CO2 + Acyl-carrier protein (R04968, EC 2.3.1.179, 2.3.1.41). Catalysed by 3-oxoacyl-[acyl-carrier-protein] synthase I: HNV03_02930, HNV03_02990; 3-oxoacyl-[acyl-carrier-protein] synthase II: HNV03_03005, fabF.
(26) 3-Oxohexadecanoyl-[acp] => (3R)-3-Hydroxypalmitoyl-[acyl-carrier protein]. (3R)-3-Hydroxypalmitoyl-[acyl-carrier protein] + NADP+ <=> 3-Oxohexadecanoyl-[acp] + NADPH + H+ (R04543, EC 1.1.1.100). Catalysed by 3-oxoacyl-[acyl-carrier protein] reductase: fabG.
(27) (3R)-3-Hydroxypalmitoyl-[acyl-carrier protein] => trans-Hexadec-2-enoyl-[acp]. (3R)-3-Hydroxypalmitoyl-[acyl-carrier protein] <=> trans-Hexadec-2-enoyl-[acp] + H2O (R04544, EC 4.2.1.59). Catalysed by 3-hydroxyacyl-[acyl-carrier-protein] dehydratase: HNV03_03030; UDP-3-O-[3-hydroxymyristoyl] N-acetylglucosamine deacetylase / 3-hydroxyacyl-[acyl-carrier-protein] dehydratase: HNV03_06310.
(28) trans-Hexadec-2-enoyl-[acp] => Hexadecanoyl-[acp]. Hexadecanoyl-[acp] + NAD+ <=> trans-Hexadec-2-enoyl-[acp] + NADH + H+ (R04969, EC 1.3.1.9). Catalysed by enoyl-[acyl-carrier protein] reductase / trans-2-enoyl-CoA reductase (NAD+): HNV03_01480; enoyl-[acyl-carrier protein] reductase II: HNV03_07085.

[Reaction sequence 2 (genes listed for only part of it)]
(1) Acetyl-CoA => Malonyl-CoA. ATP + Acetyl-CoA + HCO3- <=> ADP + Orthophosphate + Malonyl-CoA (R00742, EC 6.4.1.2). Catalysed by acetyl-CoA carboxylase, biotin carboxylase subunit: accC (HNV03_08190); acetyl-CoA carboxylase carboxyl transferase subunit alpha: HNV03_02430; acetyl-CoA carboxylase carboxyl transferase subunit beta: accD (HNV03_08830); acetyl-CoA carboxylase biotin carboxyl carrier protein: accB (HNV03_08185).
(2) Malonyl-CoA => Malonyl-[acyl-carrier protein]. Malonyl-CoA + Acyl-carrier protein <=> CoA + Malonyl-[acyl-carrier protein] (R01626, EC 2.3.1.39). Catalysed by [acyl-carrier-protein] S-malonyltransferase: fabD (HNV03_07300).
(3) From the substrate of step 1: Acetyl-CoA => Acetyl-[acyl-carrier protein]. Reaction R01624. No gene is listed for this step.
(4) Acetyl-[acyl-carrier protein] + Malonyl-[acyl-carrier protein] => Acetoacetyl-[acp]. Reaction R04355 (HNV03_02930, HNV03_02990, HNV03_03005, fabF), as in step 1 of reaction sequence 1.
Alternative to steps 3-4: Acetyl-CoA + Malonyl-[acyl-carrier protein] => Acetoacetyl-[acp]. Acetyl-CoA + Malonyl-[acyl-carrier protein] <=> Acetoacetyl-[acp] + CoA + CO2 (R10707, EC 2.3.1.180). Catalysed by 3-oxoacyl-[acyl-carrier-protein] synthase III: HNV03_02950, HNV03_03145, HNV03_03755, HNV03_04830, HNV03_07890.

[Further reactions]
(S)-3-Hydroxyhexadecanoyl-CoA <=> 3-Oxopalmitoyl-CoA. (S)-3-Hydroxyhexadecanoyl-CoA + NAD+ <=> 3-Oxopalmitoyl-CoA + NADH + H+ (R04737, EC 1.1.1.35). Catalysed by 3-hydroxyacyl-CoA dehydrogenase: HNV03_01105.
3-Oxopalmitoyl-CoA <=> Tetradecanoyl-CoA + Acetyl-CoA. Tetradecanoyl-CoA + Acetyl-CoA <=> CoA + 3-Oxopalmitoyl-CoA (R03991, EC 2.3.1.16). Catalysed by acetyl-CoA acyltransferase: HNV03_01115.
(S)-3-Hydroxytetradecanoyl-CoA <=> 3-Oxotetradecanoyl-CoA. (S)-3-Hydroxytetradecanoyl-CoA + NAD+ <=> 3-Oxotetradecanoyl-CoA + NADH (R04739, EC 1.1.1.35). Catalysed by 3-hydroxyacyl-CoA dehydrogenase: HNV03_01105.
3-Oxotetradecanoyl-CoA <=> Lauroyl-CoA + Acetyl-CoA. Lauroyl-CoA + Acetyl-CoA <=> CoA + 3-Oxotetradecanoyl-CoA (R03858, EC 2.3.1.16). Catalysed by acetyl-CoA acyltransferase: HNV03_01115.
(S)-3-Hydroxydodecanoyl-CoA <=> 3-Oxododecanoyl-CoA. (S)-3-Hydroxydodecanoyl-CoA + NAD+ <=> 3-Oxododecanoyl-CoA + NADH + H+ (R04741, EC 1.1.1.35). Catalysed by 3-hydroxyacyl-CoA dehydrogenase: HNV03_01105.
3-Oxododecanoyl-CoA <=> Decanoyl-CoA + Acetyl-CoA. Decanoyl-CoA + Acetyl-CoA <=> CoA + 3-Oxododecanoyl-CoA (R04742, EC 2.3.1.16). Catalysed by acetyl-CoA acyltransferase: HNV03_01115.
(S)-Hydroxydecanoyl-CoA <=> 3-Oxodecanoyl-CoA. (S)-Hydroxydecanoyl-CoA + NAD+ <=> 3-Oxodecanoyl-CoA + NADH + H+ (R04743, EC 1.1.1.35). Catalysed by 3-hydroxyacyl-CoA dehydrogenase: HNV03_01105.
3-Oxodecanoyl-CoA <=> Octanoyl-CoA + Acetyl-CoA. Octanoyl-CoA + Acetyl-CoA <=> CoA + 3-Oxodecanoyl-CoA (R03778, EC 2.3.1.16). Catalysed by acetyl-CoA acyltransferase: HNV03_01115.
(S)-3-Hydroxyoctanoyl-CoA <=> 3-Oxooctanoyl-CoA. (S)-3-Hydroxyoctanoyl-CoA + NAD+ <=> 3-Oxooctanoyl-CoA + NADH + H+ (R04745, EC 1.1.1.35). Catalysed by 3-hydroxyacyl-CoA dehydrogenase: HNV03_01105.
3-Oxooctanoyl-CoA <=> Hexanoyl-CoA + Acetyl-CoA. Hexanoyl-CoA + Acetyl-CoA <=> CoA + 3-Oxooctanoyl-CoA (R04747, EC 2.3.1.16). Catalysed by acetyl-CoA acyltransferase: HNV03_01115.
(S)-Hydroxyhexanoyl-CoA <=> 3-Oxohexanoyl-CoA. (S)-Hydroxyhexanoyl-CoA + NAD+ <=> 3-Oxohexanoyl-CoA + NADH + H+ (R04748, EC 1.1.1.35). Catalysed by 3-hydroxyacyl-CoA dehydrogenase: HNV03_01105.
3-Oxohexanoyl-CoA <=> Butanoyl-CoA + Acetyl-CoA. Acetyl-CoA + Butanoyl-CoA <=> CoA + 3-Oxohexanoyl-CoA (R01177, EC 2.3.1.16, 2.3.1.9). Catalysed by acetyl-CoA C-acetyltransferase: HNV03_02435; acetyl-CoA acyltransferase: HNV03_01115.
(S)-3-Hydroxybutanoyl-CoA <=> Acetoacetyl-CoA. (S)-3-Hydroxybutanoyl-CoA + NAD+ <=> Acetoacetyl-CoA + NADH + H+ (R01975, EC 1.1.1.35). Catalysed by 3-hydroxyacyl-CoA dehydrogenase: HNV03_01105.
Acetoacetyl-CoA <=> Acetyl-CoA. 2 Acetyl-CoA <=> CoA + Acetoacetyl-CoA (R00238, EC 2.3.1.16, 2.3.1.9). Catalysed by acetyl-CoA C-acetyltransferase: HNV03_02435; acetyl-CoA acyltransferase: HNV03_01115.
Hexadecanoic acid => Palmitoyl-CoA. ATP + Hexadecanoic acid + CoA <=> AMP + Palmitoyl-CoA + Diphosphate (R01280, EC 6.2.1.3). Catalysed by long-chain-fatty-acid---CoA ligase: HNV03_05470, HNV03_05475, HNV03_05480, HNV03_06230.
Hexadecanoyl-[acp] => 3-Oxostearoyl-[acp]. Hexadecanoyl-[acp] + Malonyl-[acyl-carrier protein] <=> 3-Oxostearoyl-[acp] + Acyl-carrier protein + CO2 (R07762, EC 2.3.1.179, 2.3.1.41). Catalysed by 3-oxoacyl-[acyl-carrier-protein] synthase I: HNV03_02930, HNV03_02990; 3-oxoacyl-[acyl-carrier-protein] synthase II: HNV03_03005, fabF.
3-Oxostearoyl-[acp] => (3R)-3-Hydroxyoctadecanoyl-[acyl-carrier protein]. 3-Oxostearoyl-[acp] + NADPH + H+ <=> (3R)-3-Hydroxyoctadecanoyl-[acyl-carrier protein] + NADP+ (R07763, EC 1.1.1.100). Catalysed by 3-oxoacyl-[acyl-carrier protein] reductase: fabG.
(3R)-3-Hydroxyoctadecanoyl-[acyl-carrier protein] => (2E)-Octadecenoyl-[acp]. (3R)-3-Hydroxyoctadecanoyl-[acyl-carrier protein] <=> (2E)-Octadecenoyl-[acp] + H2O (R07764, EC 2.3.1.-, 4.2.1.-). Catalysed by 3-hydroxyacyl-[acyl-carrier-protein] dehydratase: HNV03_03030.
(2E)-Octadecenoyl-[acp] => Octadecanoyl-[acyl-carrier protein]. (2E)-Octadecenoyl-[acp] + NADH + H+ <=> Octadecanoyl-[acyl-carrier protein] + NAD+ (R07765, EC 1.3.1.9). Catalysed by enoyl-[acyl-carrier protein] reductase II: HNV03_07085.
Links Octadecanoyl-[acyl-carrier protein] and Oleoyl-[acyl-carrier protein]. Octadecanoyl-[acyl-carrier protein] + 2 Reduced ferredoxin + Oxygen + 2 H+ <=> Oleoyl-[acyl-carrier protein] + 2 Oxidized ferredoxin + 2 H2O (R03370, EC 1.14.19.2). Catalysed by acyl-[acyl-carrier protein] desaturase: HNV03_03220.
Links Stearoyl-CoA and Oleoyl-CoA. Stearoyl-CoA + 2 Ferrocytochrome b5 + Oxygen + 2 H+ <=> Oleoyl-CoA + 2 Ferricytochrome b5 + 2 H2O (R02222, EC 1.14.19.1). Catalysed by stearoyl-CoA desaturase (Delta-9 desaturase): HNV03_06005.

Name of this pathway: Fatty acid metabolism - Empedobacter stercoris
KEGG pathway este01212
Class: Pathway map

[Modules complete in this genome]
beta-Oxidation, acyl-CoA synthesis (M00086)
Fatty acid biosynthesis, initiation (M00082)
Fatty acid biosynthesis, elongation (M00083)
